One subsystem of YL2 (AGStecher/OMM12-Resource), a genome-scale metabolic model of Bifidobacterium animalis: 20 reactions and 2 genes.

1. (3R)-3-Hydroxypalmitoyl-[acyl-carrier-protein]:NADP+ oxidoreductase, EC 2.3.1.86
   NADP + R-3-hydroxypalmitoyl-acyl-carrierprotein- <=> H+ + NADPH + 3-oxohexadecanoyl-acp  (cytosol)
   Genes: QQQ90614_1
   KEGG R04543; MetaNetX MNXR94946

2. (3R)-3-Hydroxyhexanoyl-[acyl-carrier-protein]:NADP+ oxidoreductase, EC 2.3.1.86
   NADP + D-3-Hydroxyhexanoyl-[acp] <=> H+ + NADPH + 3-Oxohexanoyl-[acp]  (cytosol)
   Genes: QQQ90614_1
   KEGG R04953; MetaNetX MNXR94952

3. (3R)-3-Hydroxybutanoyl-[acyl-carrier protein]:NADP+ oxidoreductase, EC 2.3.1.86
   NADP + (R)-3-Hydroxybutanoyl-[acyl-carrier protein] <=> H+ + NADPH + Acetoacetyl-ACP  (cytosol)
   Genes: QQQ90614_1
   KEGG R04533; MetaNetX MNXR94951

4. (3R)-3-Hydroxydodecanoyl-[acyl-carrier-protein]:NADP+ oxidoreductase, EC 2.3.1.86
   NADP + D-3-Hydroxydodecanoyl-[acp] <=> H+ + NADPH + 3-oxododecanoyl-acp  (cytosol)
   Genes: QQQ90614_1
   KEGG R04964; MetaNetX MNXR94942

5. (3R)-3-Hydroxyoctanoyl-[acyl-carrier-protein]:NADP+ oxidoreductase, EC 2.3.1.86
   NADP + (R)-3-Hydroxyoctanoyl-[acyl-carrier protein] <=> H+ + NADPH + 3-oxooctanoyl-acp  (cytosol)
   Genes: QQQ90614_1
   KEGG R04536; MetaNetX MNXR94953

6. (3R)-3-Hydroxytetradecanoyl-[acyl-carrier-protein]:NADP+ oxidoreductase, EC 2.3.1.86
   NADP + HMA <=> H+ + NADPH + 3-oxotetradecanoyl-acp  (cytosol)
   Genes: QQQ90614_1
   KEGG R04566; MetaNetX MNXR94944

7. Octanoyl-[acyl-carrier protein]:malonyl-[acyl-carrier-protein] C-acyltransferase (decarboxylating), EC 2.3.1.86
   H+ + Octanoyl-ACP + Malonyl-acyl-carrierprotein- => CO2 + 3-oxodecanoyl-acp + ACP  (cytosol)
   Genes: QQQ90614_1
   KEGG R04960; MetaNetX MNXR109251

8. (3R)-3-Hydroxydecanoyl-[acyl-carrier-protein]:NADP+ oxidoreductase, EC 2.3.1.86
   H+ + NADPH + 3-oxodecanoyl-acp => NADP + (R)-3-Hydroxydecanoyl-[acyl-carrier protein]  (cytosol)
   Genes: QQQ90614_1
   KEGG R04534; MetaNetX MNXR94941

9. Tetradecanoyl-[acyl-carrier protein]:malonyl-[acyl-carrier-protein] C-acyltransferase (decarboxylating), EC 2.3.1.86
   H+ + Myristoyl-ACP + Malonyl-acyl-carrierprotein- => CO2 + 3-oxohexadecanoyl-acp + ACP  (cytosol)
   Genes: QQQ90614_1
   KEGG R04968; MetaNetX MNXR109257

10. dodecanoyl-[acyl-carrier-protein]:malonyl-[acyl-carrier-protein] C-acyltransferase (decarboxylating), EC 2.3.1.86
   H+ + Dodecanoyl-ACP + Malonyl-acyl-carrierprotein- => CO2 + 3-oxotetradecanoyl-acp + ACP  (cytosol)
   Genes: QQQ90614_1
   KEGG R04726; MetaNetX MNXR109082

11. butyryl-[acyl-carrier protein]:malonyl-[acyl-carrier-protein] C-acyltransferase (decarboxylating), EC 2.3.1.86
   H+ + Butyryl-ACP + Malonyl-acyl-carrierprotein- => CO2 + 3-Oxohexanoyl-[acp] + ACP  (cytosol)
   Genes: QQQ90614_1
   KEGG R04952; MetaNetX MNXR109245

12. Acyl-[acyl-carrier-protein]:malonyl-[acyl-carrier-protein] C-acyltransferase (decarboxylating), EC 2.3.1.86
   H+ + Malonyl-acyl-carrierprotein- + Acetyl-ACP => CO2 + Acetoacetyl-ACP + ACP  (cytosol)
   Genes: QQQ90614_1
   KEGG R04355; MetaNetX MNXR100912

13. Decanoyl-[acyl-carrier protein]:malonyl-[acyl-carrier-protein] C-acyltransferase (decarboxylating), EC 2.3.1.86
   H+ + Decanoyl-ACP + Malonyl-acyl-carrierprotein- => CO2 + 3-oxododecanoyl-acp + ACP  (cytosol)
   Genes: QQQ90614_1
   KEGG R04963; MetaNetX MNXR109254

14. hexanoyl-[acyl-carrier protein]:malonyl-[acyl-carrier-protein] C-acyltransferase (decarboxylating), EC 2.3.1.86
   H+ + Hexanoyl-ACP + Malonyl-acyl-carrierprotein- => CO2 + 3-oxooctanoyl-acp + ACP  (cytosol)
   Genes: QQQ90614_1
   KEGG R04957; MetaNetX MNXR109248

15. Dodecanoyl-[acyl-carrier-protein] hydrolase, EC 3.1.2.21
   H2O + Dodecanoyl-ACP => H+ + ACP + ddca  (cytosol)
   Genes: QQQ90002_1
   KEGG R04014; MetaNetX MNXR108591

16. fatty-acyl-ACP hydrolase, EC 3.1.2.14
   H2O + Decanoyl-ACP => H+ + ACP + Decanoate  (cytosol)
   KEGG R08158; MetaNetX MNXR111735

17. fatty-acyl-ACP hydrolase, EC 3.1.2.14
   H2O + Myristoyl-ACP => H+ + ACP + Myristic acid  (cytosol)
   KEGG R08159; MetaNetX MNXR111736

18. fatty-acyl-ACP hydrolase, EC 3.1.2.14
   H2O + Octanoyl-ACP => H+ + ACP + octanoate  (cytosol)
   KEGG R08157; MetaNetX MNXR111734

19. fatty-acyl-ACP hydrolase, EC 3.1.2.14
   H2O + Octadecanoyl-ACP => H+ + ACP + ocdca  (cytosol)

20. RXN-9548, EC 3.1.2.14
   H2O + Stearoyl-[acyl-carrier protein] => H+ + ACP + ocdca  (cytosol)

Subsystem: petroselinate biosynthesis